AGORA 1.03 Brevibacillus brevis NBRC 100599: Ascorbate and aldarate metabolism
Organism: Brevibacillus brevis NBRC 100599
4 reactions and 4 genes.

1. 2-Dehydro-3-deoxy-L-arabinonate hydro-lyase (2DDPENTHL)
   2-Dehydro-3-deoxy-L-pentonate -> 2,5-Dioxopentanoate + H2O  (cytosol)
   Genes: g.1051.peg.413 or g.1051.peg.342

2. 5-Dehydro-4-deoxy-D-glucarate hydro-lyase (decarboxylating) (D4DGCD)
   5-Dehydro-4-deoxy-D-glucarate + H+ <-> 2,5-Dioxopentanoate + CO2 + H2O  (cytosol)
   Genes: g.1051.peg.683

3. L-gulono-1,4-lactone oxidase (EC 1.1.3.8) (GULLACO)
   L-ascorbate + H+ <-> L-xylo-Hexulonolactone  (cytosol)
   Genes: g.1051.peg.5817

4. L-gulono-1,4-lactone oxidase (EC 1.1.3.8) (GULLACOX)
   L-gulono-1,4-lactone + O2 -> Hydrogen peroxide + L-xylo-Hexulonolactone  (cytosol)
   Genes: g.1051.peg.5817